Bacillus_anthracis_str._Ames_SEED_model (yw595/SEED): Glycolate, glyoxylate interconversions
Organism: Bacillus anthracis str. Ames
4 reactions and 2 genes.

1. D-Glycerate:NADP+ 2-oxidoreductase, EC 1.1.1.26
   NAD + Glycerate <-> NADH + H+ + Hydroxypyruvate  (cytosol)
   Genes: (peg.1318) or (peg.4749)

2. D-Glycerate:NADP+ 2-oxidoreductase, EC 1.1.1.79
   NADP + Glycerate <-> NADPH + H+ + Hydroxypyruvate  (cytosol)
   Genes: (peg.1318) or (peg.4749)

3. Glycolate:NAD+ oxidoreductase, EC 1.1.1.26
   NAD + Glycolate <-> NADH + Glyoxalate + H+  (cytosol)
   Genes: peg.4749

4. Glycolate:NADP+ oxidoreductase, EC 1.1.1.79
   NADP + Glycolate <-> NADPH + Glyoxalate + H+  (cytosol)
   Genes: peg.4749

Genes: peg.1318, peg.4749